acetylene degradation in an organism or community that the file does not name
Subsystem of SRR22360832_bin.28 (ParkinsonLab/Chicken_microbiome), a genome-scale metabolic model of an organism or community that the file does not name. It holds 21 reactions and 5 genes.

- ATP + Acetate <-> ADP + Acetylphosphate in the cytosol. ATP:acetate phosphotransferase (EC 2.7.2.1), encoded by k141_94166_51716_50517.
- Phosphate + Acetyl-CoA <-> CoA + Acetylphosphate in the cytosol. acetyl-CoA:phosphate acetyltransferase (EC 2.3.1.8), encoded by k141_94166_52717_51743.
- NAD + Ethanol <-> H+ + NADH + Acetaldehyde in the cytosol. Ethanol:NAD+ oxidoreductase (EC 1.1.1.1), encoded by k141_157282_17524_15425.
- NAD + CoA + Acetaldehyde <-> H+ + Acetyl-CoA + NADH in the cytosol. acetaldehyde:NAD+ oxidoreductase (CoA-acetylating) (EC 1.2.1.10), encoded by k141_157282_17524_15425.
- NAD + Glycerol <-> H+ + NADH + D-Glyceraldehyde in the cytosol. Glycerol:NAD+ oxidoreductase (EC 1.1.1.1), encoded by k141_153302_8563_7511 or k141_157282_17524_15425.
- NAD + CoA + Butanal <-> H+ + NADH + Butyryl-CoA in the cytosol. butanal:NAD+ oxidoreductase (CoA-acylating) (EC 1.2.1.57), encoded by k141_157282_17584_15434.
- NAD + Retinol <-> H+ + NADH + Retinal in the cytosol. Retinol:NAD+ oxidoreductase (EC 1.1.1.1), encoded by k141_157282_17524_15425.
- H+ + NADH + Propanal <-> NAD + Optal in the cytosol. Propane-1,3-diol:NAD+ 1-oxidoreductase (EC 1.1.1.1), encoded by k141_157282_17524_15425.
- NAD + 2-phenylethanol <-> H+ + NADH + alpha-Tolualdehyde in the cytosol. Phenylethylalcohol:NAD+ oxidoreductase (EC 1.1.1.1), encoded by k141_157282_17524_15425.
- NAD + Tyrosol <-> H+ + NADH + 4-Hydroxyphenylacetaldehyde in the cytosol. 4-Hydroxyphenylethanol:NAD+ oxidoreductase (EC 1.1.1.1), encoded by k141_157282_17524_15425.
- NAD + 5beta-Cholestane-3alpha,7alpha,26-triol <-> H+ + NADH + 3alpha,7alpha-Dihydroxy-5beta-cholestan-26-al in the cytosol. rxn03282 (EC 1.1.1.1), encoded by k141_157282_17524_15425.
- NAD + 3,4-Dihydroxyphenylethyleneglycol <-> H+ + NADH + 3,4-Dihydroxymandelaldehyde in the cytosol. 3,4-Dihydroxyphenylethyleneglycol:NAD+ oxidoreductase (EC 1.1.1.1), encoded by k141_157282_17524_15425.
- NAD + Isoamyl alcohol <-> H+ + NADH + 3-Methylbutanal in the cytosol. 3-Methylbutanol:NAD(P) oxidoreductase (EC 1.1.1.1), encoded by k141_157282_17524_15425.
- NAD + 1-Naphthalenemethanol <-> H+ + NADH + 1-Naphthaldehyde in the cytosol. 1-hydroxymethylnaphthalene:NAD+ oxidoreductase (EC 1.1.1.1), encoded by k141_157282_17524_15425.
- NAD + (2-Naphthyl)methanol <-> H+ + NADH + 2-Naphthaldehyde in the cytosol. (2-naphthyl)methanol:NAD+ oxidoreductase (EC 1.1.1.1), encoded by k141_157282_17524_15425.
- H+ + NADH + Chloral hydrate -> H2O + NAD + Trichloroethanol in the cytosol. Trichloroethanol:NAD+ oxidoreductase (EC 1.1.1.1), encoded by k141_157282_17524_15425.
- H+ + NADH + Aldophosphamide <-> NAD + Alcophosphamide in the cytosol. alcophosphamide:NAD+ oxidoreductase (EC 1.1.1.1), encoded by k141_157282_17524_15425.
- NAD + 2-Phenyl-1,3-propanediol monocarbamate <-> H+ + NADH + 3-Carbamoyl-2-phenylpropionaldehyde in the cytosol. 2-phenyl-1,3-propanediol monocarbamate:NAD+ oxidoreductase (EC 1.1.1.1), encoded by k141_157282_17524_15425.
- NAD + 4-Hydroxy-5-phenyltetrahydro-1,3-oxazin-2-one <-> H+ + NADH + 5-Phenyl-1,3-oxazinane-2,4-dione in the cytosol. 4-hydroxy-5-phenyltetrahydro-1,3-oxazin-2-one:NAD+ oxidoreductase (EC 1.1.1.1), encoded by k141_157282_17524_15425.
- NAD + trans-3-Chloro-2-propene-1-ol <-> H+ + NADH + 3-Chloroallyl aldehyde in the cytosol. trans-3-Chloro-2-propene-1-ol:NAD+ oxidoreductase (EC 1.1.1.1), encoded by k141_157282_17524_15425.
- NAD + cis-3-Chloro-2-propene-1-ol <-> H+ + NADH + cis-3-Chloroallyl aldehyde in the cytosol. cis-3-Chloro-2-propene-1-ol:NAD+ oxidoreductase (EC 1.1.1.1), encoded by k141_157282_17524_15425.

Genes: k141_157282_17524_15425, k141_94166_52717_51743, k141_94166_51716_50517, k141_153302_8563_7511, k141_157282_17584_15434